Cardiolipin Biosynthesis CL(16:0/18:3(6Z,9Z,12Z)/20:0/20:4(8Z,11Z,14Z,17Z)) (SMP0083817, PW084835)

Organism: Caenorhabditis elegans
Category: Metabolite Pathway / Metabolic

Summary:
Cardiolipin (CL) is an important component of the inner mitochondrial membrane where it constitutes about 20% of the total lipid composition. It is essential for the optimal function of numerous enzymes that are involved in mitochondrial energy metabolism (Wikipedia). Cardiolipin biosynthesis occurs mainly in the mitochondria, but there also exists an alternative synthesis route for CDP-diacylglycerol that takes place in the endoplasmic reticulum. This second route may supplement this pathway. All membrane-localized enzymes are coloured dark green in the image. First, dihydroxyacetone phosphate (or glycerone phosphate) from glycolysis is used by the cytosolic enzyme glycerol-3-phosphate dehydrogenase [NAD(+)] to synthesize sn-glycerol 3-phosphate. Second, the mitochondrial outer membrane enzyme glycerol-3-phosphate acyltransferase esterifies an acyl-group to the sn-1 position of sn-glycerol 3-phosphate to form 1-acyl-sn-glycerol 3-phosphate (lysophosphatidic acid or LPA). Third, the enzyme 1-acyl-sn-glycerol-3-phosphate acyltransferase converts LPA into phosphatidic acid (PA or 1,2-diacyl-sn-glycerol 3-phosphate) by esterifying an acyl-group to the sn-2 position of the glycerol backbone. PA is then transferred to the inner mitochondrial membrane to continue cardiolipin synthesis. Fourth, magnesium-dependent phosphatidate cytidylyltransferase catalyzes the conversion of PA into CDP-diacylglycerol. Fifth, CDP-diacylglycerol--glycerol-3-phosphate 3-phosphatidyltransferase synthesizes phosphatidylglycerophosphate (PGP). Sixth, phosphatidylglycerophosphatase and protein-tyrosine phosphatase dephosphorylates PGP to form phosphatidylglycerol (PG). Last, cardiolipin synthase catalyzes the synthesis of cardiolipin by transferring a phosphatidyl group from a second CDP-diacylglycerol to PG.

Steps:
1. NADH + Dihydroxyacetone phosphate + Hydrogen Ion => NAD + Glycerol 3-phosphate; catalyst: Glycerol-3-phosphate dehydrogenase [NAD(+)], cytoplasmic (gpdh-2)
2. Palmityl-CoA + Glycerol 3-phosphate => Coenzyme A + LPA(16:0/0:0); catalyst: Probable glycerol-3-phosphate acyltransferase, mitochondrial (acl-6)
3. LPA(16:0/0:0) + gamma-Linolenoyl-CoA => Coenzyme A + PA(16:0/18:3(6Z,9Z,12Z)); catalyst: Putative 1-acyl-sn-glycerol-3-phosphate acyltransferase acl-1 (acl-1)
4. Transport: PA(16:0/18:3(6Z,9Z,12Z)) [Mitochondrial Outer Membrane] => PA(16:0/18:3(6Z,9Z,12Z)) [Mitochondrial Inner Membrane]
5. PA(16:0/18:3(6Z,9Z,12Z)) + Cytidine triphosphate => CDP-DG(16:0/18:3(6Z,9Z,12Z)) + Pyrophosphate; catalyst: Phosphatidate cytidylyltransferase (cdgs-1); EC 2.7.7.41
6. CDP-DG(16:0/18:3(6Z,9Z,12Z)) + Glycerol 3-phosphate => Cytidine monophosphate + PGP(16:0/18:3(6Z,9Z,12Z)); catalyst: CDP-diacylglycerol--glycerol-3-phosphate 3-phosphatidyltransferase (pgs-1); EC 2.7.8.5
7. Water + PGP(16:0/18:3(6Z,9Z,12Z)) => PG(16:0/18:3(6Z,9Z,12Z)) + Phosphate; catalyst: Uncharacterized protein (F13D11.3)
8. PG(16:0/18:3(6Z,9Z,12Z)) + CDP-DG(20:0/20:4(8Z,11Z,14Z,17Z)) => Cytidine monophosphate + CL(16:0/18:3(6Z,9Z,12Z)/20:0/20:4(8Z,11Z,14Z,17Z)); catalyst: Probable cardiolipin synthase (CMP-forming) (crls-1)

Linked pathways:
Glycolysis via Dihydroxyacetone phosphate

Proteins:
Probable glycerol-3-phosphate dehydrogenase 2 (gpdh-2, P34517); Probable cardiolipin synthase (CMP-forming) (crls-1, O01916); Uncharacterized protein (F13D11.3, Q19388); CDP-diacylglycerol--glycerol-3-phosphate 3-phosphatidyltransferase (pgs-1, Q9BL79); Phosphatidate cytidylyltransferase (cdgs-1, P53439); Putative 1-acyl-sn-glycerol-3-phosphate acyltransferase acl-1 (acl-1, Q93841); Probable glycerol-3-phosphate acyltransferase, mitochondrial (acl-6, Q22949)

Metabolites:
CDP-DG(16:0/18:3(6Z,9Z,12Z)); CDP-DG(20:0/20:4(8Z,11Z,14Z,17Z)); CL(16:0/18:3(6Z,9Z,12Z)/20:0/20:4(8Z,11Z,14Z,17Z)); Coenzyme A; Cytidine monophosphate; Cytidine triphosphate; Dihydroxyacetone phosphate; Glycerol 3-phosphate; Hydrogen Ion; LPA(16:0/0:0); NAD; NADH; PA(16:0/18:3(6Z,9Z,12Z)); PG(16:0/18:3(6Z,9Z,12Z)); PGP(16:0/18:3(6Z,9Z,12Z)); Palmityl-CoA; Phosphate; Pyrophosphate; Water; gamma-Linolenoyl-CoA

References:
PMID 22409430, PMID 28978773, PMID 26121959, PMID 7906398, PMID 9851916, PMID 24449268